One subsystem of KBase model GCF_000021385.1, a genome-scale metabolic model of Nitratidesulfovibrio vulgaris str. 'Miyazaki F': 24 reactions and 35 genes.
The model file names no subsystems; reactions are grouped by the subsystem or pathway that their identifiers have in BiGG, VMH, KEGG or MetaCyc, so a group may be only a fragment of its pathway.

1. Cob(1)alamin transport via ABC system, EC 3.6.3.33
   H2O [cytosol] + ATP [cytosol] + Cbl [extracellular space] → ADP [cytosol] + Phosphate [cytosol] + H+ [cytosol] + Cbl [cytosol]
   Genes: DVMF_RS07615

2. D-glucosamine transport via PEP:Pyr PTS
   Phosphoenolpyruvate [cytosol] + GLUM [extracellular space] ⇌ Pyruvate [cytosol] + D-Glucosamine phosphate [cytosol]
   Genes: DVMF_RS14540

3. D-fructose transport via PEP:Pyr PTS
   Phosphoenolpyruvate [cytosol] + D-Fructose [extracellular space] ⇌ Pyruvate [cytosol] + D-fructose-1-phosphate [cytosol]
   Genes: DVMF_RS14540

4. mannitol transport via PEP:Pyr PTS
   Phosphoenolpyruvate [cytosol] + D-Mannitol [extracellular space] ⇌ Pyruvate [cytosol] + D-mannitol-1-phosphate [cytosol]
   Genes: DVMF_RS14540

5. maltose transport via PEP:Pyr PTS
   Phosphoenolpyruvate [cytosol] + Maltose [extracellular space] ⇌ Pyruvate [cytosol] + maltose-6-phosphate [cytosol]
   Genes: DVMF_RS14540

6. sucrose transport via PEP:Pyr PTS
   Phosphoenolpyruvate [cytosol] + Sucrose [extracellular space] ⇌ Pyruvate [cytosol] + 6-Phosphosucrose [cytosol]
   Genes: DVMF_RS14540

7. Galactitol transport via PEP:Pyr PTS
   Phosphoenolpyruvate [cytosol] + Dulcose [extracellular space] ⇌ Pyruvate [cytosol] + Galactitol 1-phosphate [cytosol]
   Genes: DVMF_RS14540

8. N-Acetyl-D-glucosamine transport via PEP:Pyr PTS
   Phosphoenolpyruvate [cytosol] + N-Acetyl-D-glucosamine [extracellular space] ⇌ Pyruvate [cytosol] + N-Acetyl-D-glucosamine 6-phosphate [cytosol]
   Genes: DVMF_RS14540

9. arbutin transport via PEP:Pyr PTS
   Phosphoenolpyruvate [cytosol] + Ursin [extracellular space] ⇌ Pyruvate [cytosol] + Arbutin-6P [cytosol]
   Genes: DVMF_RS14540

10. D-sorbitol transport via PEP:Pyr PTS
   Phosphoenolpyruvate [cytosol] + Sorbitol [extracellular space] ⇌ Pyruvate [cytosol] + Sorbitol 6-phosphate [cytosol]
   Genes: DVMF_RS14540

11. D-mannose transport via PEP:Pyr PTS
   Phosphoenolpyruvate [cytosol] + D-Mannose [extracellular space] ⇌ Pyruvate [cytosol] + D-mannose-6-phosphate [cytosol]
   Genes: DVMF_RS14540

12. D-glucose transport via PEP:Pyr PTS
   D-Glucose [extracellular space] + Phosphoenolpyruvate [cytosol] ⇌ Pyruvate [cytosol] + D-glucose-6-phosphate [cytosol]
   Genes: DVMF_RS14540

13. trehalose transport via PEP:Pyr PTS
   Phosphoenolpyruvate [cytosol] + TRHL [extracellular space] ⇌ Pyruvate [cytosol] + Trehalose 6-phosphate [cytosol]
   Genes: DVMF_RS14540

14. ATP phosphohydrolase (glycerol-3-phosphate-importing), EC 3.6.3.20, 7.6.2.j
   H2O [cytosol] + ATP [cytosol] + Glycerol-3-phosphate [extracellular space] → ADP [cytosol] + Phosphate [cytosol] + H+ [cytosol] + Glycerol-3-phosphate [cytosol]
   Genes: DVMF_RS03355

15. nonpolar-amino-acid-transporting ATPase, EC 3.6.3.22
   H2O [cytosol] + ATP [cytosol] + L-Leucine [extracellular space] → ADP [cytosol] + Phosphate [cytosol] + H+ [cytosol] + L-Leucine [cytosol]
   Genes: (DVMF_RS08065 and DVMF_RS07520 and DVMF_RS13245 and DVMF_RS05955 and DVMF_RS13925) or (DVMF_RS13225 and DVMF_RS14335 and DVMF_RS13905) or (DVMF_RS05965 and DVMF_RS13235 and DVMF_RS07530 and DVMF_RS13915) or (DVMF_RS13240 and DVMF_RS13920 and DVMF_RS08060 and DVMF_RS07525 and DVMF_RS05960) or (DVMF_RS13230 and DVMF_RS13910 and DVMF_RS05970) or DVMF_RS05975

16. spermidine transport via ABC system, EC 3.6.3.31
   H2O [cytosol] + ATP [cytosol] + Spermidine [extracellular space] → ADP [cytosol] + Phosphate [cytosol] + H+ [cytosol] + Spermidine [cytosol]
   Genes: DVMF_RS09880 and DVMF_RS09870 and DVMF_RS15005 and DVMF_RS09875 and DVMF_RS15010 and DVMF_RS14995 and DVMF_RS09885

17. putrescine transport via ABC system, EC 3.6.3.31
   H2O [cytosol] + ATP [cytosol] + Putrescine [extracellular space] → ADP [cytosol] + Phosphate [cytosol] + H+ [cytosol] + Putrescine [cytosol]
   Genes: DVMF_RS09880 and DVMF_RS09870 and DVMF_RS15005 and DVMF_RS09875 and DVMF_RS15010 and DVMF_RS14995 and DVMF_RS09885

18. Glycine betaine transport via ABC system, EC 3.A.1.12.-
   H2O [cytosol] + ATP [cytosol] + BET [extracellular space] → ADP [cytosol] + Phosphate [cytosol] + H+ [cytosol] + BET [cytosol]
   Genes: DVMF_RS05330 or DVMF_RS05320 or DVMF_RS05330

19. nonpolar-amino-acid-transporting ATPase, EC 3.6.3.22
   H2O [cytosol] + ATP [cytosol] + L-Proline [extracellular space] → ADP [cytosol] + Phosphate [cytosol] + H+ [cytosol] + L-Proline [cytosol]
   Genes: DVMF_RS05320

20. manganese transport in via proton symport, EC 2.A.55.-.-
   Mn2+ [extracellular space] + H+ [extracellular space] → Mn2+ [cytosol] + H+ [cytosol]
   Genes: DVMF_RS01960

21. Crotono-betaine ABC transport
   H2O [cytosol] + ATP [cytosol] + crotonobetaine [extracellular space] → ADP [cytosol] + Phosphate [cytosol] + H+ [cytosol] + crotonobetaine [cytosol]
   Genes: DVMF_RS05330

22. nonpolar-amino-acid-transporting ATPase, EC 3.6.3.22
   H2O [cytosol] + ATP [cytosol] + L-Isoleucine [extracellular space] → ADP [cytosol] + Phosphate [cytosol] + H+ [cytosol] + L-Isoleucine [cytosol]
   Genes: (DVMF_RS08065 and DVMF_RS07520 and DVMF_RS13245 and DVMF_RS05955 and DVMF_RS13925) or (DVMF_RS13225 and DVMF_RS14335 and DVMF_RS13905) or (DVMF_RS05965 and DVMF_RS13235 and DVMF_RS07530 and DVMF_RS13915) or (DVMF_RS13240 and DVMF_RS13920 and DVMF_RS08060 and DVMF_RS07525 and DVMF_RS05960) or (DVMF_RS13230 and DVMF_RS13910 and DVMF_RS05970)

23. ATP phosphohydrolase (polar-amino-acid-importing), EC 3.6.3.21, 7.4.2.1
   H2O [cytosol] + ATP [cytosol] + L-Glutamine [extracellular space] → ADP [cytosol] + Phosphate [cytosol] + L-Glutamine [cytosol] + H+ [cytosol]
   Genes: DVMF_RS09685

24. nonpolar-amino-acid-transporting ATPase, EC 3.6.3.22
   H2O [cytosol] + ATP [cytosol] + L-Valine [extracellular space] → ADP [cytosol] + Phosphate [cytosol] + H+ [cytosol] + L-Valine [cytosol]
   Genes: (DVMF_RS08065 and DVMF_RS07520 and DVMF_RS13245 and DVMF_RS05955 and DVMF_RS13925) or (DVMF_RS13225 and DVMF_RS14335 and DVMF_RS13905) or (DVMF_RS05965 and DVMF_RS13235 and DVMF_RS07530 and DVMF_RS13915) or (DVMF_RS13240 and DVMF_RS13920 and DVMF_RS08060 and DVMF_RS07525 and DVMF_RS05960) or (DVMF_RS13230 and DVMF_RS13910 and DVMF_RS05970)

Genes: DVMF_RS07615, DVMF_RS14540, DVMF_RS03355, DVMF_RS08065, DVMF_RS07520, DVMF_RS13245, DVMF_RS05955, DVMF_RS13925, DVMF_RS13225, DVMF_RS14335, DVMF_RS13905, DVMF_RS05965, DVMF_RS13235, DVMF_RS07530, DVMF_RS13915, DVMF_RS13240, DVMF_RS13920, DVMF_RS08060, DVMF_RS07525, DVMF_RS05960, DVMF_RS13230, DVMF_RS13910, DVMF_RS05970, DVMF_RS05975, DVMF_RS09880, DVMF_RS09870, DVMF_RS15005, DVMF_RS09875, DVMF_RS15010, DVMF_RS14995, DVMF_RS09885, DVMF_RS05330, DVMF_RS05320, DVMF_RS01960, DVMF_RS09685

Subsystem: Transport, Inner Membrane